One subsystem of 947 (emmaatlls/git_repository_emma), a genome-scale metabolic model of an organism or community that the file does not name: 132 reactions and 6 genes.
The model file names no subsystems; reactions are grouped by the subsystem or pathway that their identifiers have in BiGG, VMH, KEGG or MetaCyc, so a group may be only a fragment of its pathway.

1. Acyl CoA dehydrogenase  acyl CoA dehydrogenase  oleicyl CoA   C181d9
   FAD + Octadecenoyl-CoA (n-C18:1CoA) <-> FADH2 + Trans cis octadeca 2 9 dienoyl CoA  (cytosol)

2. 3 hydroxyacyl CoA dehydratase  3 hydroxy  9Z  octadecenyl CoA
   S 3 hydroxy 9Z octadecenyl CoA <-> H2O + Trans cis octadeca 2 9 dienoyl CoA  (cytosol)
   Genes: BCAAOG_02825

3. 3 hydroxyacyl CoA dehydratase  3 hydroxynonanoyl CoA
   H2O + Nona 2 enoyl CoA <-> 3 Hydroxynonanoyl CoA  (cytosol)
   Genes: BCAAOG_02825

4. 3 hydroxyacyl CoA dehydrogenase  3 oxononaryl CoA
   3 Hydroxynonanoyl CoA + NAD+ -> 3 Oxononanoyl CoA + H+ + NADH  (cytosol)

5. Acetyl CoA C acyltransferase  3 oxononaryl CoA
   3 Oxononanoyl CoA + CoA -> Acetyl-CoA + Heptanoyl-COA  (cytosol)
   Genes: BCAAOG_02220

6. Fatty acid synthase  n C80   lumped reaction, EC 2.3.1.85
   Acetyl-CoA + 8 H+ + 3 Malonyl CoA + 6 NADPH -> 3 CO2 + 4 CoA + 2 H2O + 6 NADP+ + Octanoate (n-C8:0)  (cytosol)
   Genes: BCAAOG_03136

7. Fatty acid synthase  n C100, EC 2.3.1.85
   3 H+ + Malonyl CoA + 2 NADPH + Octanoate (n-C8:0) -> CO2 + CoA + Decanoate (n-C10:0) + H2O + 2 NADP+  (cytosol)
   Genes: BCAAOG_03136

8. Fatty acid synthase  n C120, EC 2.3.1.85
   Decanoate (n-C10:0) + 3 H+ + Malonyl CoA + 2 NADPH -> CO2 + CoA + Dodecanoate (n-C12:0) + H2O + 2 NADP+  (cytosol)
   Genes: BCAAOG_03136

9. Fatty acid synthase  n C140, EC 2.3.1.85
   Dodecanoate (n-C12:0) + 3 H+ + Malonyl CoA + 2 NADPH -> CO2 + CoA + H2O + 2 NADP+ + Tetradecanoate (n-C14:0)  (cytosol)
   Genes: BCAAOG_03136

10. Fatty acid synthase  n C160, EC 2.3.1.85
   3 H+ + Malonyl CoA + 2 NADPH + Tetradecanoate (n-C14:0) -> CO2 + CoA + H2O + Hexadecanoate (n-C16:0) + 2 NADP+  (cytosol)
   Genes: BCAAOG_03136

11. Fatty acid synthase  n C180, EC 2.3.1.85
   3 H+ + Hexadecanoate (n-C16:0) + Malonyl CoA + 2 NADPH -> CO2 + CoA + H2O + 2 NADP+ + Octadecanoate (n-C18:0)  (cytosol)
   Genes: BCAAOG_03136

12. Fatty acid synthase  n C181
   4 H+ + Hexadecanoate (n-C16:0) + Malonyl CoA + 3 NADPH + O2 -> CO2 + CoA + 3 H2O + 3 NADP+ + Octadecenoate (n-C18:1)  (cytosol)
   Genes: BCAAOG_03136

13. Fatty acid synthase  n C161
   4 H+ + Malonyl CoA + 3 NADPH + O2 + Tetradecanoate (n-C14:0) -> CO2 + CoA + 3 H2O + Hexadecenoate (n-C16:1) + 3 NADP+  (cytosol)
   Genes: BCAAOG_03136

14. Acyl CoA dehydrogenase  heptanoyl CoA
   FAD + Heptanoyl-COA + 2 H+ <-> FADH2 + Hep 2 enoyl CoA  (cytosol)

15. 3 hydroxyacyl CoA dehydratase  3 hydroxyheptanoyl CoA
   H2O + Hep 2 enoyl CoA <-> 3 Hydroxyheptanoyl CoA  (cytosol)
   Genes: BCAAOG_02825

16. 3 hydroxyacyl CoA dehydrogenase   3 oxoheptaryl CoA
   3 Hydroxyheptanoyl CoA + NAD+ -> 3 oxoheptanoyl CoA + H+ + NADH  (cytosol)

17. Acetyl CoA C acyltransferase  3 oxoheptaryl CoA
   3 oxoheptanoyl CoA + CoA -> Acetyl-CoA + Pentanoyl-CoA  (cytosol)
   Genes: BCAAOG_02220

18. Fatty acid CoA thioesterase  pentanoate
   H2O + Pentanoyl-CoA -> CoA + H+ + Pentanoate  (cytosol)
   Genes: BCAAOG_02581

19. Fatty acid  CoA ligase  pentanoate
   ATP + CoA + Pentanoate -> AMP + Diphosphate + Pentanoyl-CoA  (cytosol)

20. Fatty acid CoA thioesterase  heptanoate
   H2O + Heptanoyl-COA -> CoA + H+ + Heptanoate  (cytosol)
   Genes: BCAAOG_02581

21. Acyl-CoA synthetase (7:0)
   ATP + CoA + Heptanoate -> AMP + Heptanoyl-COA + Diphosphate  (cytosol)

22. 3 hydroxyacyl CoA dehydratase  3 hydroxy 6 acetylthiohexanoyl CoA
   6 acetylthiohex 2 enoyl CoA + H2O <-> 3 Hydroxy 6 acetylthiohexanoyl CoA  (cytosol)
   Genes: BCAAOG_02825

23. 3 hydroxyacyl CoA dehydrogenase  3 oxo 6acetylthiohexanoyl CoA
   3 Hydroxy 6 acetylthiohexanoyl CoA + NAD+ -> 3 Oxo 6 acetylthiohexanoyl CoA + H+ + NADH  (cytosol)

24. Acetyl CoA C acyltransferase  3 oxo 6 acetylthiohexanoyl CoA
   3 Oxo 6 acetylthiohexanoyl CoA + CoA -> 4 Acetylthiobutanoyl CoA + Acetyl-CoA  (cytosol)
   Genes: BCAAOG_02220

25. Acyl CoA dehydrogenase  4 acetylthiobutanoyl CoA
   4 Acetylthiobutanoyl CoA + FAD + 2 H+ <-> 4 acetylthiobut 2 enoyl CoA + FADH2  (cytosol)

26. 3 hydroxyacyl CoA dehydratase  3 hydroxy 4 acetylthiobutanoyl CoA
   4 acetylthiobut 2 enoyl CoA + H2O <-> 3 Hydroxy 4 acetylthiobutanyl CoA  (cytosol)
   Genes: BCAAOG_02825

27. 3 hydroxyacyl CoA dehydratase  3 hydroxy  11Z  octadecenyl CoA
   3 hydroxy 11Z octadecenyl CoA <-> H2O + Trans cis octadeca 2 11 dienoyl CoA  (cytosol)
   Genes: BCAAOG_02825

28. Acyl CoA dehydrogenase  vaccenyl CoA
   FAD + Vaccenyl coenzyme A <-> FADH2 + Trans cis octadeca 2 11 dienoyl CoA  (cytosol)

29. 3 hydroxyacyl CoA dehydratase  3 hydroxy  9Z  hexadecenyl CoA
   S 3 hydroxy 9Z hexadecenyl CoA <-> H2O + (E)-hexadec-2-enoyl-CoA  (cytosol)
   Genes: BCAAOG_02825

30. Acyl CoA dehydrogenase  cis hexadec 9 enoyl CoA
   FAD + Hexadecenoyl-CoA (n-C16:1CoA) <-> FADH2 + (E)-hexadec-2-enoyl-CoA  (cytosol)

31. 3 hydroxyacyl CoA dehydratase  3 hydroxy  7Z  tetradecenyl CoA
   S 3 hydroxy 7Z tetradecenyl CoA <-> H2O + Trans cis tetradeca 2 7 dienoyl CoA  (cytosol)
   Genes: BCAAOG_02825

32. Acyl CoA dehydrogenase  cis tetradec 7 enoyl CoA
   FAD + Tetradecenoyl-CoA (n-C14:1CoA) <-> FADH2 + Trans cis tetradeca 2 7 dienoyl CoA  (cytosol)

33. 3 hydroxyacyl CoA dehydratase  3 hydroxy  5Z  dodedecenyl CoA
   S 3 hydroxy 5Z dodedecenyl CoA <-> Trans cis dodedeca 2 5 dienoyl CoA + H2O  (cytosol)
   Genes: BCAAOG_02825

34. Acyl CoA dehydrogenase  cis dodedec 5 enoyl CoA  C121d5
   Cis dodedec 5 enoyl CoA + FAD + H+ <-> Trans cis dodedeca 2 5 dienoyl CoA + FADH2  (cytosol)

35. 3 hydroxyacyl CoA dehydratase  3 hydroxy  7Z  hexadecenyl CoA
   S 3 hydroxy 7Z hexadecenyl CoA <-> H2O + Trans cis hexadeca 2 7 dienoyl CoA  (cytosol)
   Genes: BCAAOG_02825

36. Acyl CoA dehydrogenase  cis hexadec 7 enoyl CoA
   FAD + Cis hexadec 7 enoyl CoA <-> FADH2 + Trans cis hexadeca 2 7 dienoyl CoA  (cytosol)

37. 3 hydroxyacyl CoA dehydratase  3 hydroxy  5Z  tetradecenyl CoA
   3-hydroxy-(5Z)-dodecenoyl-CoA <-> H2O + Trans cis tetradeca 2 5 dienoyl CoA  (cytosol)
   Genes: BCAAOG_02825

38. Acyl CoA dehydrogenase  cis tetradec 5 enoyl CoA
   FAD + Cis tetradec 5 enoyl CoATetradecenoyl CoA n C141d5CoA <-> FADH2 + Trans cis tetradeca 2 5 dienoyl CoA  (cytosol)

39. 3 hydroxyacyl CoA dehydratase  3 hydroxy  6Z  octadecenyl CoA
   S 3 hydroxy 6Z octadecenyl CoA <-> H2O + Trans cis octadeca 2 6 dienoyl CoA  (cytosol)
   Genes: BCAAOG_02825

40. Acyl CoA dehydrogenase  petroselenyl CoA
   FAD + Petroselenic coenzyme A + 2 H+ <-> FADH2 + Trans cis octadeca 2 6 dienoyl CoA  (cytosol)

41. 3 hydroxyacyl CoA dehydratase  3 hydroxy  4Z  hexadecenyl CoA
   S 3 hydroxy 4Z hexadecenyl CoA <-> H2O + Trans cis hexadeca 2 4 dienoyl CoA  (cytosol)
   Genes: BCAAOG_02825

42. Acyl CoA dehydrogenase  cis hexadec 4 enoyl CoA
   FAD + Cis hexadec 4 enoyl CoA + H+ <-> FADH2 + Trans cis hexadeca 2 4 dienoyl CoA  (cytosol)

43. 3 hydroxyacyl CoA dehydratase  3 hydroxy  9Z 12Z  octadec dienyl CoA
   S 3 hydroxy 9Z 12Z octadecedienyl CoA <-> H2O + Trans cis cis octadeca 2 9 12 trienoyl CoA  (cytosol)
   Genes: BCAAOG_02825

44. Acyl CoA dehydrogenase  linoleic coenzyme A
   FAD + Linoleic coenzyme A <-> FADH2 + Trans cis cis octadeca 2 9 12 trienoyl CoA + 2 H+  (cytosol)

45. 3 hydroxyacyl CoA dehydratase  3 hydroxy  7Z 10Z  hexadec dienyl CoA
   3-hydroxy-(7Z,10Z)-hexadecadienoyl-CoA <-> H2O + Trans cis cis hexadeca 2 7 10 trienoyl CoA  (cytosol)
   Genes: BCAAOG_02825

46. Acyl CoA dehydrogenase  cis cis hexadec 7 10 dienoyl CoA
   FAD + Cis cis hexadec 7 10 dienoyl CoA <-> FADH2 + Trans cis cis hexadeca 2 7 10 trienoyl CoA  (cytosol)

47. 3 hydroxyacyl CoA dehydratase  3 hydroxy  5Z 8Z  tetradec dienyl CoA
   S 3 hydroxy 5Z 8Z tetradecedienyl CoA <-> H2O + Trans cis cis tetradec 2 5 8 trienoyl CoA  (cytosol)
   Genes: BCAAOG_02825

48. Acyl CoA dehydrogenase  cis cis tetradec 5 8 dienoyl CoA
   FAD + Cis cis tetradec 5 8 dienoyl CoA <-> FADH2 + Trans cis cis tetradec 2 5 8 trienoyl CoA  (cytosol)

49. 3 hydroxyacyl CoA dehydratase  3 hydroxy  6Z  dodedecenyl CoA
   S 3 hydroxy 6Z dodedecenyl CoA <-> Trans cis dodedec 2 6 dienoyl CoA + H2O  (cytosol)
   Genes: BCAAOG_02825

50. 3 hydroxyacyl CoA dehydratase  3 hydroxy  4Z  decenyl CoA
   3 Hydroxy 4Z decenoyl CoA <-> 2 trans 4 cis decadienoyl CoA + H2O  (cytosol)
   Genes: BCAAOG_02825

51. Acyl CoA dehydrogenase  4 cis decenoyl CoA
   4 cis decenoyl CoA + FAD + 2 H+ <-> 2 trans 4 cis decadienoyl CoA + FADH2  (cytosol)

52. Fatty acid CoA ligase  octadecenoate transport via vectoral Co A coupling
   ATP [cytosol] + CoA [cytosol] + H+ [periplasm] + Vaccenic acid [periplasm] -> AMP [cytosol] + H+ [cytosol] + Diphosphate [cytosol] + Vaccenyl coenzyme A [cytosol]

53. Palmitoyl Coenzyme A Hydrolase
   H2O + Vaccenyl coenzyme A -> CoA + H+ + Vaccenic acid  (cytosol)
   Genes: BCAAOG_02581

54. Fatty acid CoA ligase  petroselenic acid transport via vectoral Co A coupling
   ATP [cytosol] + CoA [cytosol] + H+ [periplasm] + Petroselaidic acid [periplasm] -> AMP [cytosol] + H+ [cytosol] + Diphosphate [cytosol] + Petroselenic coenzyme A [cytosol]

55. Fatty acid CoA ligase  linoleic acid transport via vectoral Co A coupling
   ATP [cytosol] + CoA [cytosol] + H+ [periplasm] + Linoleic acid (all cis C18:2) n-6 [periplasm] -> AMP [cytosol] + H+ [cytosol] + Linoleic coenzyme A [cytosol] + Diphosphate [cytosol]

56. Linoleoyl-CoA hydrolase (18:2(9Z,12Z)), EC 3.1.2.2
   H2O + Linoleic coenzyme A -> CoA + H+ + Linoleic acid (all cis C18:2) n-6  (cytosol)
   Genes: BCAAOG_02581

57. Fatty acid  CoA ligase  Phenyl decanoate transport via vectoral Co A coupling
   ATP [cytosol] + CoA [cytosol] + H+ [periplasm] + 10 Phenyldecanoic acid [periplasm] -> AMP [cytosol] + H+ [cytosol] + Phenyl Decanoyl CoA Phe C100CoA [cytosol] + Diphosphate [cytosol]

58. Acyl CoA dehydrogenase  Phenyldecanoyl CoA
   FAD + Phenyl Decanoyl CoA Phe C100CoA + 2 H+ <-> FADH2 + Phenyl deca 2 enoyl CoA  (cytosol)
   Genes: BCAAOG_02758

59. 3 hydroxyacyl CoA dehydratase  3 hydroxyphenyldecanoyl CoA
   H2O + Phenyl deca 2 enoyl CoA <-> 3 Hydroxyphenyldecanoyl CoA  (cytosol)
   Genes: BCAAOG_02825

60. 3 hydroxyacyl CoA dehydrogenase  3 oxophenydecanoyl CoA
   3 Hydroxyphenyldecanoyl CoA + NAD+ -> 3 Oxophenyldecanoyl CoA + H+ + NADH  (cytosol)

61. Acetyl CoA C acyltransferase  3 oxophenyldecanoyl CoA
   3 Oxophenyldecanoyl CoA + CoA -> Acetyl-CoA + Phenyl Octanoyl CoA Phe C80CoA  (cytosol)

62. Acyl CoA dehydrogenase  Phenyloctanoyl CoA
   FAD + Phenyl Octanoyl CoA Phe C80CoA + 2 H+ <-> FADH2 + Phenyl octa 2 enoyl CoA  (cytosol)
   Genes: BCAAOG_02758

63. 3 hydroxyacyl CoA dehydratase  3 hydroxyphenyloctanoyl CoA
   H2O + Phenyl octa 2 enoyl CoA <-> 3 Hydroxyphenyloctanoyl CoA  (cytosol)
   Genes: BCAAOG_02825

64. 3 hydroxyacyl CoA dehydrogenase  3 oxophenyoctanoyl CoA
   3 Hydroxyphenyloctanoyl CoA + NAD+ -> 3 Oxophenyloctanoyl CoA + H+ + NADH  (cytosol)

65. Acetyl CoA C acyltransferase  3 oxophenyloctanoyl CoA
   3 Oxophenyloctanoyl CoA + CoA -> Acetyl-CoA + Phenyl Hexanoyl CoA Phe C160CoA  (cytosol)

66. Acyl CoA dehydrogenase  Phenylhexanoyl CoA
   FAD + Phenyl Hexanoyl CoA Phe C160CoA + 2 H+ <-> FADH2 + Phenyl hexa 2 enoyl CoA  (cytosol)
   Genes: BCAAOG_02758

67. 3 hydroxyacyl CoA dehydratase  3 hydroxyphenylhexanoyl CoA
   H2O + Phenyl hexa 2 enoyl CoA <-> 3 Hydroxyphenylhexanoyl CoA  (cytosol)
   Genes: BCAAOG_02825

68. 3 hydroxyacyl CoA dehydrogenase  3 oxophenyhexanoyl CoA
   3 Hydroxyphenylhexanoyl CoA + NAD+ -> 3 Oxophenylhexanoyl CoA + H+ + NADH  (cytosol)

69. Acetyl CoA C acyltransferase  3 oxophenylhexanoyl CoA
   3 Oxophenylhexanoyl CoA + CoA -> Acetyl-CoA + 4 Phenyl butyryl CoA Phe C4CoA  (cytosol)

70. Acyl CoA dehydrogenase  Phenylbutyryl CoA
   FAD + 4 Phenyl butyryl CoA Phe C4CoA + 2 H+ <-> FADH2 + 4 Phenyl but 2 enoyl CoA  (cytosol)
   Genes: BCAAOG_02758

71. 3 hydroxyacyl CoA dehydratase  3 hydroxyphenylbutyryl CoA
   H2O + 4 Phenyl but 2 enoyl CoA <-> 3 Hydroxyphenylbutanoyl CoA  (cytosol)
   Genes: BCAAOG_02825

72. 3 hydroxyacyl CoA dehydrogenase  3 oxophenybutyryl CoA
   3 Hydroxyphenylbutanoyl CoA + NAD+ -> 3 Oxophenylbutanoyl CoA + H+ + NADH  (cytosol)

73. Fatty acid  CoA ligase  Phenyl nonanoate transport via vectoral Co A coupling
   ATP [cytosol] + CoA [cytosol] + H+ [periplasm] + 9 Phenylnonanoic acid [periplasm] -> AMP [cytosol] + H+ [cytosol] + Phenyl nonanoyl CoA Phe C90CoA [cytosol] + Diphosphate [cytosol]

74. Acyl CoA dehydrogenase  Phenylnonanoyl CoA
   FAD + Phenyl nonanoyl CoA Phe C90CoA + 2 H+ <-> FADH2 + Phenyl nona 2 enoyl CoA  (cytosol)
   Genes: BCAAOG_02758

75. 3 hydroxyacyl CoA dehydratase  3 hydroxyphenylnonanoyl CoA
   H2O + Phenyl nona 2 enoyl CoA <-> 3 Hydroxyphenylnonanoyl CoA  (cytosol)
   Genes: BCAAOG_02825

76. 3 hydroxyacyl CoA dehydrogenase  3 oxophenynonanoyl CoA
   3 Hydroxyphenylnonanoyl CoA + NAD+ -> 3 Oxophenylnonanoyl CoA + H+ + NADH  (cytosol)

77. Acetyl CoA C acyltransferase  3 oxophenylnonanoyl CoA
   3 Oxophenylnonanoyl CoA + CoA -> Acetyl-CoA + Phenyl Heptanoyl CoA Phe C70CoA  (cytosol)

78. Acyl CoA dehydrogenase  Phenylheptanoyl CoA
   FAD + Phenyl Heptanoyl CoA Phe C70CoA + 2 H+ <-> FADH2 + Phenyl hepta 2 enoyl CoA  (cytosol)
   Genes: BCAAOG_02758

79. 3 hydroxyacyl CoA dehydratase  3 hydroxyphenylheptanoyl CoA
   H2O + Phenyl hepta 2 enoyl CoA <-> 3 Hydroxyphenylheptanoyl CoA  (cytosol)
   Genes: BCAAOG_02825

80. 3 hydroxyacyl CoA dehydrogenase  3 oxophenyheptanoyl CoA
   3 Hydroxyphenylheptanoyl CoA + NAD+ -> 3 Oxophenylheptanoyl CoA + H+ + NADH  (cytosol)

81. Acetyl CoA C acyltransferase  3 oxophenylheptanoyl CoA
   3 Oxophenylheptanoyl CoA + CoA -> Acetyl-CoA + Phenyl Pentanoyl CoA Phe C50CoA  (cytosol)

82. Acyl CoA dehydrogenase  Phenylpentanoyl CoA
   FAD + Phenyl Pentanoyl CoA Phe C50CoA + 2 H+ <-> FADH2 + Phenyl pent 2 enoyl CoA  (cytosol)
   Genes: BCAAOG_02758

83. 3 hydroxyacyl CoA dehydratase  3 hydroxyphenylpentanoyl CoA
   H2O + Phenyl pent 2 enoyl CoA <-> 3 Hydroxyphenylpentanoyl CoA  (cytosol)
   Genes: BCAAOG_02825

84. 3 hydroxyacyl CoA dehydrogenase  3 oxophenypentanoyl CoA
   3 Hydroxyphenylpentanoyl CoA + NAD+ -> 3 Oxophenylpentanoyl CoA + H+ + NADH  (cytosol)

85. Acetyl CoA C acyltransferase  3 oxophenylpentaoyl CoA
   3 Oxophenylpentanoyl CoA + CoA -> Acetyl-CoA + 3 Phenyl propionyl CoA Phe C30 CoA  (cytosol)

86. Acyl CoA dehydrogenase  Phenylpropionyl CoA
   FAD + 3 Phenyl propionyl CoA Phe C30 CoA + 2 H+ <-> Cinnamoyl CoA + FADH2  (cytosol)
   Genes: BCAAOG_02758

87. Cinnamoyl CoA Hydrolase
   Cinnamoyl CoA + H2O -> Trans-Cinnamate + CoA + H+  (cytosol)

88. 3 hydroxyacyl CoA dehydrogenase  3 oxo  11Z  octadecenyl CoA
   3 hydroxy 11Z octadecenyl CoA + NAD+ -> 3 oxo 11Z octadecenyl CoA + H+ + NADH  (cytosol)

89. Acetyl CoA C acyltransferase  cis hexadec 9 enoyl CoA
   3 oxo 11Z octadecenyl CoA + CoA -> Acetyl-CoA + Hexadecenoyl-CoA (n-C16:1CoA)  (cytosol)
   Genes: BCAAOG_02220

90. 3 hydroxyacyl CoA dehydrogenase  3 oxo  9Z  hexadecenyl CoA
   S 3 hydroxy 9Z hexadecenyl CoA + NAD+ -> 3 oxo 9Z hexadecenyl CoA + H+ + NADH  (cytosol)

91. Acetyl CoA C acyltransferase  cis tetradec 7 enoyl CoA
   3 oxo 9Z hexadecenyl CoA + CoA -> Acetyl-CoA + Tetradecenoyl-CoA (n-C14:1CoA)  (cytosol)
   Genes: BCAAOG_02220

92. 3 hydroxyacyl CoA dehydrogenase  3 oxo  7Z  tetradecenyl CoA
   S 3 hydroxy 7Z tetradecenyl CoA + NAD+ -> 3 oxo 7Z tetradecenyl CoA + H+ + NADH  (cytosol)

93. Acetyl CoA C acyltransferase  cis dodedec 5 enoyl CoA  C121d5
   3 oxo 7Z tetradecenyl CoA + CoA -> Acetyl-CoA + Cis dodedec 5 enoyl CoA  (cytosol)
   Genes: BCAAOG_02220

94. 3 hydroxyacyl CoA dehydrogenase  3 oxo  5Z  dodedecenyl CoA
   S 3 hydroxy 5Z dodedecenyl CoA + NAD+ -> 3 oxo 5Z dodedecenyl CoA + H+ + NADH  (cytosol)

95. Acetyl CoA C acyltransferase  cis dec 3 enoyl CoA  C101d3
   3 oxo 5Z dodedecenyl CoA + CoA -> Acetyl-CoA + 1-decanoyl-CoA  (cytosol)
   Genes: BCAAOG_02220

96. Decenyl coa cis trans isomerization  cis dec 3 enoyl CoA
   1-decanoyl-CoA -> Trans-Dec-2-enoyl-CoA + H+  (cytosol)

97. 3 hydroxyacyl CoA dehydrogenase  3 oxo  9Z  octadecenyl CoA
   S 3 hydroxy 9Z octadecenyl CoA + NAD+ -> 3 oxo 9Z octadecenyl CoA + H+ + NADH  (cytosol)

98. Acetyl CoA C acyltransferase  cis hexadec 7 enoyl CoA
   3 oxo 9Z octadecenyl CoA + CoA -> Acetyl-CoA + Cis hexadec 7 enoyl CoA  (cytosol)
   Genes: BCAAOG_02220

99. 3 hydroxyacyl CoA dehydrogenase  3 oxo  7Z  hexadecenyl CoA
   S 3 hydroxy 7Z hexadecenyl CoA + NAD+ -> 3 oxo 7Z hexadecenyl CoA + H+ + NADH  (cytosol)

100. Acetyl CoA C acyltransferase  cis tetradec 5 enoyl CoA
   3 oxo 7Z hexadecenyl CoA + CoA -> Acetyl-CoA + Cis tetradec 5 enoyl CoATetradecenoyl CoA n C141d5CoA  (cytosol)
   Genes: BCAAOG_02220

101. 3 hydroxyacyl CoA dehydrogenase  3 oxo  5Z  tetradecenyl CoA
   3-hydroxy-(5Z)-dodecenoyl-CoA + NAD+ -> 3 oxo 5Z tetradecenyl CoA + H+ + NADH  (cytosol)

102. Acetyl CoA C acyltransferase  cis dodedec 3 enoyl CoA  C121d3
   3 oxo 5Z tetradecenyl CoA + CoA -> Acetyl-CoA + Cis dodedec 3 enoyl CoAdodedecenoyl CoA n C121d3CoA  (cytosol)
   Genes: BCAAOG_02220

103. Dodecenyl coa cis trans isomerization  cis dodec 3 enoyl CoA
   Cis dodedec 3 enoyl CoAdodedecenoyl CoA n C121d3CoA -> Trans-Dodec-2-enoyl-CoA  (cytosol)

104. 3 hydroxyacyl CoA dehydrogenase  3 oxo  6Z  octadecenyl CoA
   S 3 hydroxy 6Z octadecenyl CoA + NAD+ -> 3 oxo 6Z octadecenyl CoA + H+ + NADH  (cytosol)

105. Acetyl CoA C acyltransferase  cis hexadec 4 enoyl CoA
   3 oxo 6Z octadecenyl CoA + CoA -> Acetyl-CoA + Cis hexadec 4 enoyl CoA  (cytosol)
   Genes: BCAAOG_02220

106. 3 hydroxyacyl CoA dehydrogenase  3 oxo  4Z  hexadecenyl CoA
   S 3 hydroxy 4Z hexadecenyl CoA + NAD+ -> 3 oxo 4Z hexadecenyl CoA + H+ + NADH  (cytosol)

107. Acetyl CoA C acyltransferase  cis tetradec 2 enoyl CoA
   3 oxo 4Z hexadecenyl CoA + CoA -> Acetyl-CoA + Cis tetradec 2 enoyl CoATetradecenoyl CoA n C141 2Z CoA  (cytosol)
   Genes: BCAAOG_02220

108. Cis trans enoyl CoA isomerase  cis tetradec 2 enoyl CoA
   Cis tetradec 2 enoyl CoATetradecenoyl CoA n C141 2Z CoA <-> Trans-Tetradec-2-enoyl-CoA  (cytosol)

109. 3 hydroxyacyl CoA dehydrogenase  3 oxo  9Z 12Z  octadec dienyl CoA
   S 3 hydroxy 9Z 12Z octadecedienyl CoA + NAD+ -> 3 oxo 9Z 12Z octadec dienyl CoA + H+ + NADH  (cytosol)

110. Acetyl CoA C acyltransferase  cis cis hexadec 7 10 dienoyl CoA
   3 oxo 9Z 12Z octadec dienyl CoA + CoA -> Acetyl-CoA + Cis cis hexadec 7 10 dienoyl CoA  (cytosol)
   Genes: BCAAOG_02220

111. 3 hydroxyacyl CoA dehydrogenase  3 oxo  7Z 10Z  hexadec dienyl CoA
   3-hydroxy-(7Z,10Z)-hexadecadienoyl-CoA + NAD+ -> 3-oxo-(7Z,10Z)-hexadecadienoyl-CoA + H+ + NADH  (cytosol)

112. Acetyl CoA C acyltransferase  cis cis tetradec 5 8 dienoyl CoA
   3-oxo-(7Z,10Z)-hexadecadienoyl-CoA + CoA -> Acetyl-CoA + Cis cis tetradec 5 8 dienoyl CoA  (cytosol)
   Genes: BCAAOG_02220

113. 3 hydroxyacyl CoA dehydrogenase  3 oxo  5Z 8Z  tetradec dienyl CoA
   S 3 hydroxy 5Z 8Z tetradecedienyl CoA + NAD+ -> 3 oxo 5Z 8Z tetradec dienyl CoA + H+ + NADH  (cytosol)

114. Acetyl CoA C acyltransferase  cis cis dodedec 3 6 dienoyl CoA
   3 oxo 5Z 8Z tetradec dienyl CoA + CoA -> Acetyl-CoA + Cis cis dodedec 3 6 dienoyl CoA  (cytosol)
   Genes: BCAAOG_02220

115. Cis trans isomerization  cis trans isomerization  3Z 6Z dodec dienoyl CoA
   Cis cis dodedec 3 6 dienoyl CoA -> Trans cis dodedec 2 6 dienoyl CoA  (cytosol)

116. 3 hydroxyacyl CoA dehydrogenase  3 oxo  6Z  dodedecenyl CoA
   S 3 hydroxy 6Z dodedecenyl CoA + NAD+ -> 3 oxo 6Z dodedecenyl CoA + H+ + NADH  (cytosol)

117. Acetyl CoA C acyltransferase  4 cis decenoyl CoA
   3 oxo 6Z dodedecenyl CoA + CoA -> Acetyl-CoA + 4 cis decenoyl CoA  (cytosol)
   Genes: BCAAOG_02220

118. 3 hydroxyacyl CoA dehydrogenase  3 oxo  4Z  decenyl CoA
   3 Hydroxy 4Z decenoyl CoA + NAD+ -> 3 oxo 4Z decenoyl CoA + H+ + NADH  (cytosol)

119. Triacylglycerol lipase  extracellular hexadecanoate
   H2O + Triacylglycerol hexadecanoate -> 1,2-Diacyl-sn-glycerol (dihexadecanoyl, n-C16:0) + H+ + Hexadecanoate (n-C16:0)  (extracellular space)
   Genes: BCAAOG_00806

120. Diacyl sn glycerol lipase  extracellular hexadecanoate
   1,2-Diacyl-sn-glycerol (dihexadecanoyl, n-C16:0) + H2O -> 1 Acyl sn glycerol hexadecanoate + H+ + Hexadecanoate (n-C16:0)  (extracellular space)
   Genes: BCAAOG_00806

121. Acylglycerol lipase  extracellular hexadecanoate
   1 Acyl sn glycerol hexadecanoate + H2O -> Glycerol + H+ + Hexadecanoate (n-C16:0)  (extracellular space)
   Genes: BCAAOG_00806

122. Triacylglycerol lipase  extracellular octadecanoate
   H2O + Triacylglycerol octadecanoate -> 1,2-Diacyl-sn-glycerol (dioctadecanoyl, n-C18:0) + H+ + Octadecanoate (n-C18:0)  (extracellular space)
   Genes: BCAAOG_00806

123. Diacyl sn glycerol lipase  extracellular octadecanoate
   1,2-Diacyl-sn-glycerol (dioctadecanoyl, n-C18:0) + H2O -> 1 Acyl sn glycerol octadecanoate + H+ + Octadecanoate (n-C18:0)  (extracellular space)
   Genes: BCAAOG_00806

124. Acylglycerol lipase  extracellular octadecanoate
   1 Acyl sn glycerol octadecanoate + H2O -> Glycerol + H+ + Octadecanoate (n-C18:0)  (extracellular space)
   Genes: BCAAOG_00806

125. Triacylglycerol lipase  extracellular nC181d9
   H2O + Triacylglycerol nC181d9 -> 1 2 Diacyl sn glycerol nC181d9 + H+ + Octadecenoate (n-C18:1)  (extracellular space)
   Genes: BCAAOG_00806

126. Diacyl sn glycerol lipase  extracellular nC181d9
   1 2 Diacyl sn glycerol nC181d9 + H2O -> 1 Acyl sn glycerol nC181d9 + H+ + Octadecenoate (n-C18:1)  (extracellular space)
   Genes: BCAAOG_00806

127. Acylglycerol lipase  extracellular nC181d9
   1 Acyl sn glycerol nC181d9 + H2O -> Glycerol + H+ + Octadecenoate (n-C18:1)  (extracellular space)
   Genes: BCAAOG_00806

128. Triacylglycerol lipase  extracellular nC181d9d12
   H2O + Triacylglycerol nC182d9d12 -> 1 2 Diacyl sn glycerol nC182d9d12 + H+ + Linoleic acid (all cis C18:2) n-6  (extracellular space)
   Genes: BCAAOG_00806

129. Diacyl sn glycerol lipase  extracellular nC181d9d12
   1 2 Diacyl sn glycerol nC182d9d12 + H2O -> 1 Acyl sn glycerol nC182d9d12 + H+ + Linoleic acid (all cis C18:2) n-6  (extracellular space)
   Genes: BCAAOG_00806

130. Acylglycerol lipase  extracellular nC181d9d12
   1 Acyl sn glycerol nC182d9d12 + H2O -> Glycerol + H+ + Linoleic acid (all cis C18:2) n-6  (extracellular space)
   Genes: BCAAOG_00806

131. Fatty acid CoA thioesterase  nonanoate
   H2O + Nonanoyl CoA -> CoA + H+ + Nonanoate  (cytosol)
   Genes: BCAAOG_02581

132. Fatty acid  CoA ligase  nonanoic acid
   ATP + CoA + Nonanoate -> AMP + Nonanoyl CoA + Diphosphate  (cytosol)

Genes: BCAAOG_02758, BCAAOG_00806, BCAAOG_02825, BCAAOG_02581, BCAAOG_03136, BCAAOG_02220

Subsystem: Fatty Acid Metabolism